CG (cumbof/muODE): pyrimidine deoxyribonucleotides biosynthesis from CTP
Organism: an organism or community that the file does not name
21 reactions and 26 genes.

1. ATP phosphohydrolase (protein-secreting) (rxn00062_c0), EC 7.1.2.2
   H2O + ATP -> Phosphate + H+ + ADP  (cytosol)
   Genes: CP102272_1_4922 or CP102272_1_5289 or CP102272_1_5305 or CP102272_1_1935 or CP102272_1_3047 or CP102272_1_3669 or CP102272_1_3867 or CP102272_1_3913 or CP102272_1_4427 or CP102272_1_4473 or CP102272_1_4523 or CP102272_1_4525 or CP102272_1_4739 or CP102272_1_4900 or CP102272_1_4918 or CP102272_1_5247 or CP102272_1_5442 or CP102272_1_5491 or CP102272_1_654 or CP102272_1_8 or CP102272_1_914
   KEGG R00086; MetaNetX MNXR96131

2. ATP:2'-deoxy-5-hydroxymethylcytidine-5'-diphosphate phosphotransferase (rxn00107_c0), EC 2.7.4.6
   ATP + 2'-Deoxy-5-hydroxymethylcytidine-5'-diphosphate <-> ADP + 2'-Deoxy-5-hydroxymethylcytidine-5'-triphosphate  (cytosol)
   Genes: CP102272_1_4751
   KEGG R00139; MetaNetX MNXR106405

3. ATP:UDP phosphotransferase (rxn00117_c0), EC 2.7.4.6
   ATP + UDP <-> ADP + UTP  (cytosol)
   Genes: CP102272_1_4751
   KEGG R00156; MetaNetX MNXR101935

4. ATP:GDP phosphotransferase (rxn00237_c0), EC 2.7.4.6
   ATP + GDP <-> ADP + GTP  (cytosol)
   Genes: CP102272_1_4751
   KEGG R00330; MetaNetX MNXR96119

5. ATP:nucleoside-diphosphate phosphotransferase (rxn00238_c0), EC 2.7.4.6
   ATP + NDP <-> ADP + NTP  (cytosol)
   Genes: CP102272_1_4751
   KEGG R00331; MetaNetX MNXR106478

6. ATP:CDP phosphotransferase (rxn00409_c0), EC 2.7.4.6
   ATP + CDP <-> ADP + CTP  (cytosol)
   Genes: CP102272_1_4751
   KEGG R00570; MetaNetX MNXR101936

7. ATP:IDP phosphotransferase (rxn00515_c0), EC 2.7.4.6
   ATP + IDP <-> ADP + ITP  (cytosol)
   Genes: CP102272_1_4751
   KEGG R00722; MetaNetX MNXR101941

8. dCMP aminohydrolase (rxn01217_c0), EC 3.5.4.12
   H2O + H+ + dCMP -> NH3 + dUMP  (cytosol)
   Genes: CP102272_1_4906
   KEGG R01663; MetaNetX MNXR97185

9. ATP:dTDP phosphotransferase (rxn01512_c0), EC 2.7.4.6
   ATP + dTDP <-> ADP + TTP  (cytosol)
   Genes: CP102272_1_4751
   KEGG R02093; MetaNetX MNXR101937

10. ATP:dIDP phosphotransferase (rxn02517_c0), EC 2.7.4.6
   ATP + dIDP <-> ADP + dITP  (cytosol)
   Genes: CP102272_1_4751
   KEGG R03530; MetaNetX MNXR101934

11. ATP:deoxynucleoside-phosphate phosphotransferase (rxn06630_c0), EC 2.7.4.25, 2.7.4.14, 2.7.4.13
   ATP + Deoxynucleoside phosphate <-> ADP + Deoxynucleoside diphosphate  (cytosol)
   Genes: CP102272_1_2728

12. dCMP deaminase (CMP) (rxn10054_c0), EC 3.5.4.12
   H2O + H+ + CMP -> NH3 + UMP  (cytosol)
   Genes: CP102272_1_4906

13. ATP:dADP phosphotransferase (rxn00839_c0), EC 2.7.4.6
   ATP + dADP <-> ADP + dATP  (cytosol)
   Genes: CP102272_1_4751
   KEGG R01137; MetaNetX MNXR101940

14. ATP:dGDP phosphotransferase (rxn01353_c0), EC 2.7.4.6
   ATP + dGDP <-> ADP + dGTP  (cytosol)
   Genes: CP102272_1_4751
   KEGG R01857; MetaNetX MNXR96118

15. ATP:dCDP phosphotransferase (rxn01673_c0), EC 2.7.4.6
   ATP + dCDP <-> ADP + dCTP  (cytosol)
   Genes: CP102272_1_4751
   KEGG R02326; MetaNetX MNXR101939

16. ATP:dUDP phosphotransferase (rxn01678_c0), EC 2.7.4.6
   ATP + dUDP <-> ADP + dUTP  (cytosol)
   Genes: CP102272_1_4751
   KEGG R02331; MetaNetX MNXR101938

17. 2'-Deoxyadenosine 5'-diphosphate:oxidized-thioredoxin 2'-oxidoreductase (rxn05231_c0), EC 1.17.4.1
   ADP + trdrd -> H2O + dADP + trdox  (cytosol)
   Genes: CP102272_1_428 and CP102272_1_429
   KEGG R02017; MetaNetX MNXR104060

18. 2'-Deoxyribonucleoside diphosphate:oxidized-thioredoxin 2'-oxidoreductase (rxn06641_c0), EC 1.17.4.1
   H2O + trdox + 2'-Deoxyribonucleoside diphosphate <-> trdrd + Ribonucleoside diphosphate  (cytosol)
   Genes: CP102272_1_428 and CP102272_1_429
   KEGG R04294; MetaNetX MNXR108790

19. 2'-Deoxyguanosine 5'-diphosphate:oxidized-thioredoxin 2'-oxidoreductase (rxn05233_c0), EC 1.17.4.1
   GDP + trdrd -> H2O + dGDP + trdox  (cytosol)
   Genes: CP102272_1_428 and CP102272_1_429
   KEGG R02019; MetaNetX MNXR104062

20. 2'-Deoxyuridine 5'-diphosphate:oxidized-thioredoxin 2'-oxidoreductase (rxn06075_c0), EC 1.17.4.1
   UDP + trdrd -> H2O + dUDP + trdox  (cytosol)
   Genes: CP102272_1_428 and CP102272_1_429
   KEGG R02018; MetaNetX MNXR104066

21. 2'-Deoxycytidine diphosphate:oxidized-thioredoxin 2'-oxidoreductase (rxn06076_c0), EC 1.17.4.1
   CDP + trdrd -> H2O + dCDP + trdox  (cytosol)
   Genes: CP102272_1_428 and CP102272_1_429
   KEGG R02024; MetaNetX MNXR104064

Genes: CP102272_1_4922, CP102272_1_5289, CP102272_1_5305, CP102272_1_1935, CP102272_1_3047, CP102272_1_3669, CP102272_1_3867, CP102272_1_3913, CP102272_1_4427, CP102272_1_4473, CP102272_1_4523, CP102272_1_4525, CP102272_1_4739, CP102272_1_4900, CP102272_1_4918, CP102272_1_5247, CP102272_1_5442, CP102272_1_5491, CP102272_1_654, CP102272_1_8, CP102272_1_914, CP102272_1_4751, CP102272_1_4906, CP102272_1_428, CP102272_1_429, CP102272_1_2728